59620.0 (lanl/friendlyNets): Glyoxylate and dicarboxylate metabolism
Organism: uncultured Clostridium sp.
9 reactions and 17 genes.
The model file names no subsystems; reactions are grouped by the subsystem or pathway that their identifiers have in BiGG, VMH, KEGG or MetaCyc, so a group may be only a fragment of its pathway.

1. (3R)-3-Hydroxybutanoyl-CoA hydro-lyase, EC 4.2.1.55
   (R)-3-Hydroxybutanoyl-CoA <=> Crotonyl-CoA + H2O  (cytosol)
   Genes: SCK00829.1

2. (R)-Glycerate:NAD+ oxidoreductase, EC 1.1.1.60
   NAD + Glycerate <=> Tartronate semialdehyde + NADH + H+  (cytosol)
   Genes: SCI79171.1

3. (R)-Glycerate:NADP+ oxidoreductase, EC 1.1.1.60
   NADP + Glycerate <=> NADPH + H+ + Tartronate semialdehyde  (cytosol)
   Genes: SCI79171.1

4. (R,R)-tartrate hydro-lyase (oxaloacetate-forming), EC 4.2.1.32
   Tartrate => H2O + Oxaloacetate  (cytosol)
   Genes: SCJ02768.1 or SCK01017.1 or SCK01015.1 or SCJ02804.1

5. hydrogen-peroxide:hydrogen-peroxide oxidoreductase, EC 1.11.1.21, 1.11.1.6
   2 H2O + O2 => 2 H2O2  (cytosol)
   Genes: SCK03203.1

6. 4-hydroxy-2-oxoglutarate glyoxylate-lyase (pyruvate-forming), EC 4.1.3.16, 4.1.3.42
   4-Hydroxy-2-oxoglutarate <=> Pyruvate + Glyoxalate  (cytosol)
   Genes: (SCJ94196.1 or SCJ07463.1 or SCJ23763.1 or SCJ91484.1) and (SCJ94196.1 or SCJ07463.1 or SCJ23763.1 or SCJ91484.1)

7. glyoxylate carboxy-lyase (dimerizing; tartronate-semialdehyde-forming), EC 4.1.1.47
   2 Glyoxalate + H+ => CO2 + Tartronate semialdehyde  (cytosol)

8. 2-Phosphoglycolate phosphohydrolase, EC 3.1.3.18
   2-Phosphoglycolate + H2O => Phosphate + Glycolate  (cytosol)
   Genes: SCJ89600.1 or SCJ71438.1 or SCJ77154.1 or SCK00376.1 or SCI89787.1

9. Glycolate:oxygen 2-oxidoreductase, EC 1.1.3.15
   Glycolate + O2 => H2O2 + Glyoxalate  (cytosol)
   Genes: SCK03234.1

Genes: SCK00829.1, SCI79171.1, SCJ02768.1, SCK01017.1, SCK01015.1, SCJ02804.1, SCK03203.1, SCK03234.1, SCJ94196.1, SCJ07463.1, SCJ23763.1, SCJ91484.1, SCJ89600.1, SCJ71438.1, SCJ77154.1, SCK00376.1, SCI89787.1